One subsystem of AGORA2 Enterococcus faecalis B2670, a genome-scale metabolic model of Enterococcus faecalis B2670, version 2.01: 5 reactions and 6 genes.

- L-dopa + H+ => CO2 + Dopamine in the cytosol. 3-Hydroxy-L-Tyrosine Carboxy-Lyase (EC 4.1.1.28), encoded by 1157387.3.610.peg.
- NAD+ + Prephenate => 3-(4-hydroxyphenyl)pyruvate + CO2 + NADH in the cytosol. prephenate dehydrogenase (EC 1.3.1.12), encoded by 1157387.3.1501_15.peg.
- 2-Oxoglutarate + L-tyrosine <=> 3-(4-hydroxyphenyl)pyruvate + L-glutamate in the cytosol. Tyrosine Transaminase (EC 2.6.1.1, 2.6.1.5, 2.6.1.57, 2.6.1.9), encoded by 1157387.3.156_21.peg or 1157387.3.2211_21.peg or 1157387.3.856_21.peg.
- NADP+ + Prephenate => 3-(4-hydroxyphenyl)pyruvate + CO2 + NADPH in the cytosol. PrephenateNADP+ oxidoreductase(decarboxylating) (EC 1.3.1.13), encoded by SOG_RS10335.
- H+ + L-tyrosine => CO2 + Tyramine in the cytosol. L-Tyrosine Carboxy-Lyase (EC 4.1.1.25, 4.1.1.28), encoded by 1157387.3.610.peg.

Subsystem: Tyrosine metabolism